One subsystem of 29332.0 (lanl/friendlyNets), a genome-scale metabolic model of Domibacillus aminovorans: 3 reactions and 3 genes.
The model file names no subsystems; reactions are grouped by the subsystem or pathway that their identifiers have in BiGG, VMH, KEGG or MetaCyc, so a group may be only a fragment of its pathway.

1. S-adenosyl-L-methionine:uroporphyrinogen-III C-methyltransferase, EC 2.1.1.107
   S-Adenosyl-L-methionine + UroporphyrinogenIII ⇌ Precorrin 1 + S-Adenosyl-homocysteine + H+  (cytosol)
   Genes: WP_018393062.1 or WP_018393618.1

2. S-adenosyl-L-methionine:precorrin-1 C-methyltransferase, EC 2.1.1.107
   S-Adenosyl-L-methionine + Precorrin 1 ⇌ S-Adenosyl-homocysteine + Precorrin 2  (cytosol)
   Genes: WP_018393062.1 or WP_018393618.1

3. rxn41287_c0, EC 1.13.11.79
   O2 + FMNH2 ⇌ dialurate + H+ + D-Erythrose4-phosphate + Dimethylbenzimidazole  (cytosol)
   Genes: WP_193568120.1 or WP_193568120.1

Genes: WP_018393062.1, WP_018393618.1, WP_193568120.1

Subsystem: adenosylcobalamin biosynthesis II (aerobic)